# Metabolic pathways - Myxocyprinus asiaticus (Chinese sucker) (part 6 of 14)
KEGG pathway masi01100
Organism: Myxocyprinus asiaticus (Chinese sucker) (Eukaryotes > Animals > Fishes > Cypriniformes)
Genes are placed on KEGG's reference pathway by orthology. The organism may not use every step.

Bile acid biosynthesis, cholesterol => cholate/chenodeoxycholate (module M00104, partly present)
(22) (25R)-3alpha,7alpha-Dihydroxy-5beta-cholestanoyl-CoA <=> (25S)-3alpha,7alpha-Dihydroxy-5beta-cholestanoyl-CoA (R08739, EC 5.1.99.4). Catalysed by alpha-methylacyl-CoA racemase: amacr.
(23) (25S)-3alpha,7alpha-Dihydroxy-5beta-cholestanoyl-CoA <=> (24E)-3alpha,7alpha-Dihydroxy-5beta-cholest-24-enoyl-CoA. Reaction R08740. No gene is listed for this step.
(24) (24E)-3alpha,7alpha-Dihydroxy-5beta-cholest-24-enoyl-CoA <=> (24R,25R)-3alpha,7alpha,24-Trihydroxy-5beta-cholestanoyl-CoA. (24E)-3alpha,7alpha-Dihydroxy-5beta-cholest-24-enoyl-CoA + H2O <=> (24R,25R)-3alpha,7alpha,24-Trihydroxy-5beta-cholestanoyl-CoA (R04809, EC 4.2.1.107). Catalysed by (3R)-3-hydroxyacyl-CoA dehydrogenase / 3a,7a,12a-trihydroxy-5b-cholest-24-enoyl-CoA hydratase / enoyl-CoA hydratase 2: 127414554, 127423847.
(25) (24R,25R)-3alpha,7alpha,24-Trihydroxy-5beta-cholestanoyl-CoA <=> 3alpha,7alpha-Dihydroxy-5beta-24-oxocholestanoyl-CoA. (24R,25R)-3alpha,7alpha,24-Trihydroxy-5beta-cholestanoyl-CoA + NAD+ <=> 3alpha,7alpha-Dihydroxy-5beta-24-oxocholestanoyl-CoA + NADH + H+ (R04810, EC 1.1.1.-). Catalysed by (3R)-3-hydroxyacyl-CoA dehydrogenase / 3a,7a,12a-trihydroxy-5b-cholest-24-enoyl-CoA hydratase / enoyl-CoA hydratase 2: 127414554, 127423847.
(26) 3alpha,7alpha-Dihydroxy-5beta-24-oxocholestanoyl-CoA <=> Chenodeoxycholoyl-CoA. Propanoyl-CoA + Chenodeoxycholoyl-CoA <=> CoA + 3alpha,7alpha-Dihydroxy-5beta-24-oxocholestanoyl-CoA (R04811, EC 2.3.1.176). Catalysed by sterol carrier protein 2: 127440594, scp2a.
(27) Chenodeoxycholoyl-CoA <=> Chenodeoxycholate. Chenodeoxycholate + CoA <=> Chenodeoxycholoyl-CoA + H2O (R03974, EC 3.1.2.27). Catalysed by acyl-CoA thioesterase 8: acot8.

Cholesterol biosynthesis, FPP => cholesterol (module M00101, partly present)
(1) trans,trans-Farnesyl diphosphate <=> Presqualene diphosphate. 2 trans,trans-Farnesyl diphosphate <=> Diphosphate + Presqualene diphosphate (R00702, EC 2.5.1.21). Catalysed by farnesyl-diphosphate farnesyltransferase: 127409683, 127416322.
(2) Presqualene diphosphate <=> Squalene. Presqualene diphosphate + NADPH + H+ <=> Diphosphate + Squalene + NADP+ (R02872, EC 2.5.1.21). Catalysed by farnesyl-diphosphate farnesyltransferase: 127409683, 127416322.
(3) Squalene <=> (S)-2,3-Epoxysqualene. Squalene + Oxygen + [Reduced NADPH---hemoprotein reductase] <=> (S)-2,3-Epoxysqualene + [Oxidized NADPH---hemoprotein reductase] + H2O (R02874, EC 1.14.14.17). Catalysed by squalene monooxygenase: 127454463.
(4) (S)-2,3-Epoxysqualene <=> Lanosterol (R03199, EC 5.4.99.7). Catalysed by lanosterol synthase: lss (127448494).
(5) Lanosterol <=> 4,4-Dimethyl-5alpha-cholesta-8,14,24-trien-3beta-ol. Lanosterol + 3 [Reduced NADPH---hemoprotein reductase] + 3 Oxygen <=> 4,4-Dimethyl-5alpha-cholesta-8,14,24-trien-3beta-ol + Formate + 3 [Oxidized NADPH---hemoprotein reductase] + 4 H2O (R05640, EC 1.14.14.154). Catalysed by sterol 14alpha-demethylase: 127425565.
(6) 4,4-Dimethyl-5alpha-cholesta-8,14,24-trien-3beta-ol <=> 14-Demethyllanosterol. 14-Demethyllanosterol + NADP+ <=> 4,4-Dimethyl-5alpha-cholesta-8,14,24-trien-3beta-ol + NADPH + H+ (R05639, EC 1.3.1.70). Catalysed by Delta14-sterol reductase: 127432886; Delta14-sterol reductase (lamin-B receptor): lbr (127410185), 127415709.
(7) 14-Demethyllanosterol <=> 4alpha-Methylzymosterol-4-carboxylate. 14-Demethyllanosterol + 6 Ferrocytochrome b5 + 3 Oxygen + 6 H+ <=> 4alpha-Methylzymosterol-4-carboxylate + 6 Ferricytochrome b5 + 4 H2O (R07509, EC 1.14.18.9). Catalysed by methylsterol monooxygenase: msmo1 (127444343), 127444499.
(8) 4alpha-Methylzymosterol-4-carboxylate <=> 3-Keto-4-methylzymosterol. Reaction R07494. No gene is listed for this step.
(9) 3-Keto-4-methylzymosterol <=> 4alpha-Methylzymosterol. 3-Keto-4-methylzymosterol + NADPH + H+ <=> 4alpha-Methylzymosterol + NADP+ (R07495, EC 1.1.1.270). Catalysed by 17beta-estradiol 17-dehydrogenase / 3beta-hydroxysteroid 3-dehydrogenase: 127445644.
(10) 4alpha-Methylzymosterol <=> 4alpha-Carboxy-5alpha-cholesta-8,24-dien-3beta-ol. 4alpha-Methylzymosterol + 6 Ferrocytochrome b5 + 3 Oxygen + 6 H+ <=> 4alpha-Carboxy-5alpha-cholesta-8,24-dien-3beta-ol + 6 Ferricytochrome b5 + 4 H2O (R12403, EC 1.14.18.9). Catalysed by methylsterol monooxygenase: msmo1, 127444499.
(11) 4alpha-Carboxy-5alpha-cholesta-8,24-dien-3beta-ol <=> Zymosterone. Reaction R12404. No gene is listed for this step.
(12) Zymosterone <=> Zymosterol. Zymosterone + NADPH + H+ <=> Zymosterol + NADP+ (R12405, EC 1.1.1.270). Catalysed by 17beta-estradiol 17-dehydrogenase / 3beta-hydroxysteroid 3-dehydrogenase: 127445644.
(13) Zymosterol <=> 5alpha-Cholest-8-en-3beta-ol. Zymosterol + NADPH + H+ <=> 5alpha-Cholest-8-en-3beta-ol + NADP+ (R07498, EC 1.3.1.72). Catalysed by Delta24-sterol reductase: 127410387, dhcr24 (127415725).
(14) 5alpha-Cholest-8-en-3beta-ol <=> Lathosterol. Lathosterol <=> 5alpha-Cholest-8-en-3beta-ol (R03353, EC 5.3.3.5). Catalysed by cholestenol Delta-isomerase: ebp (127418503).
(15) Lathosterol <=> 7-Dehydrocholesterol. Lathosterol + 2 Ferrocytochrome b5 + Oxygen + 2 H+ <=> 7-Dehydrocholesterol + 2 Ferricytochrome b5 + 2 H2O (R07215, EC 1.14.19.20). Catalysed by Delta7-sterol 5-desaturase: 127429392, 127430624.
(16) 7-Dehydrocholesterol <=> Cholesterol. Cholesterol + NAD+ <=> 7-Dehydrocholesterol + NADH + H+ (R01451, EC 1.3.1.21). Catalysed by 7-dehydrocholesterol reductase: dhcr7 (127414967), 127440584. Alternatively: Cholesterol + NADP+ <=> 7-Dehydrocholesterol + NADPH + H+ (R01456, EC 1.3.1.21). Catalysed by 7-dehydrocholesterol reductase: dhcr7, 127440584.

O-glycan biosynthesis, mannose type (core M3) (module M00872, partly present)
(1) Dolichyl phosphate D-mannose + [Protein]-L-serine <=> (Man)1 (Ser/Thr)1. Dolichyl phosphate D-mannose + [Protein]-L-serine <=> Dolichyl phosphate + G13027 (R07620, EC 2.4.1.109). Catalysed by dolichyl-phosphate-mannose-protein mannosyltransferase: pomt2 (127410881), 127422556, 127436928, 127455344.
(2) (Man)1 (Ser/Thr)1 <=> (GlcNAc)1 (Man)1 (Ser/Thr)1. UDP-N-acetyl-D-glucosamine + G13027 <=> UDP + G13087 (R11407, EC 2.4.1.312). Catalysed by protein O-mannose beta-1,4-N-acetylglucosaminyltransferase: 127452564, 127454265.
(3) (GlcNAc)1 (Man)1 (Ser/Thr)1 <=> O-mannose core M3. G13087 + UDP-N-acetyl-D-galactosamine <=> O-mannose core M3 + UDP (R12292, EC 2.4.1.313). Catalysed by beta-1,3-N-acetylgalactosaminyltransferase 2: b3galnt2 (127411945).
(4) O-mannose core M3 <=> Phospho-core M3. O-mannose core M3 + ATP <=> Phospho-core M3 + ADP (R12293, EC 2.7.1.183). Catalysed by glycoprotein-mannosyl O6-kinase: pomk (127414245).
(5) New starting compound: CTP + D-Ribitol 5-phosphate <=> CDP-ribitol. CTP + D-Ribitol 5-phosphate <=> Diphosphate + CDP-ribitol (R02921, EC 2.7.7.40). Catalysed by D-ribitol-5-phosphate cytidylyltransferase: 127421871.
(6) CDP-ribitol + Phospho-core M3 <=> (GalNAc)1 (GlcNAc)1 (Man)1 (Rib-ol)1 (P)2 (Ser/Thr)1. Phospho-core M3 + CDP-ribitol <=> G13093 + CMP (R12294, EC 2.7.8.-). Catalysed by fukutin: fktn (127435856).
(7) (GalNAc)1 (GlcNAc)1 (Man)1 (Rib-ol)1 (P)2 (Ser/Thr)1 <=> (GalNAc)1 (GlcNAc)1 (Man)1 (Rib-ol)2 (P)3 (Ser/Thr)1. G13093 + CDP-ribitol <=> G13094 + CMP (R12295, EC 2.7.8.-). Catalysed by fukutin-related protein: 127422115.
(8) (GalNAc)1 (GlcNAc)1 (Man)1 (Rib-ol)2 (P)3 (Ser/Thr)1 <=> (GalNAc)1 (GlcNAc)1 (Man)1 (Rib-ol)2 (Xyl)1 (P)3 (Ser/Thr)1. UDP-D-xylose + G13094 <=> UDP + G13095 (R12244, EC 2.4.2.61). Catalysed by alpha-dystroglycan beta1,4-xylosyltransferase: 127455910.
(9) (GalNAc)1 (GlcNAc)1 (Man)1 (Rib-ol)2 (Xyl)1 (P)3 (Ser/Thr)1 <=> (GalNAc)1 (GlcA)1 (GlcNAc)1 (Man)1 (Rib-ol)2 (Xyl)1 (P)3 (Ser/Thr)1. Reaction R12296. No gene is listed for this step.
(10) (GalNAc)1 (GlcA)1 (GlcNAc)1 (Man)1 (Rib-ol)2 (Xyl)1 (P)3 (Ser/Thr)1 <=> (GalNAc)1 (GlcA)1 (GlcNAc)1 (Man)1 (Rib-ol)2 (Xyl)2 (P)3 (Ser/Thr)1. G13096 + UDP-D-xylose <=> G13097 + UDP (R12297, EC 2.4.2.-). Catalysed by glycosyltransferase-like protein LARGE: 127416949.
(11) (GalNAc)1 (GlcA)1 (GlcNAc)1 (Man)1 (Rib-ol)2 (Xyl)2 (P)3 (Ser/Thr)1 <=> (GalNAc)1 (GlcA)2 (GlcNAc)1 (Man)1 (Rib-ol)2 (Xyl)2 (P)3 (Ser/Thr)1. G13097 + UDP-D-glucuronate <=> G13098 + UDP (R12298, EC 2.4.1.-). Catalysed by glycosyltransferase-like protein LARGE: 127416949.

Photorespiration (module M00532, partly present)
(1) D-Ribulose 1,5-bisphosphate <=> 2-Phosphoglycolate + 3-Phospho-D-glycerate. Reaction R03140. No gene is listed for this step.
(2) 2-Phosphoglycolate <=> Glycolate. 2-Phosphoglycolate + H2O <=> Glycolate + Orthophosphate (R01334, EC 3.1.3.18). Catalysed by phosphoglycolate phosphatase: 127423103, 127427061.
(3) Glycolate + Oxygen <=> Glyoxylate + Hydrogen peroxide (R00475, EC 1.1.3.15). Catalysed by (S)-2-hydroxy-acid oxidase: 127410737, 127447225, 127448583, 127455231.
(4) Hydrogen peroxide => Oxygen. 2 Hydrogen peroxide <=> Oxygen + 2 H2O (R00009, EC 1.11.1.6). Catalysed by catalase: cat (127435858).
(5) From the product of step 3: Glyoxylate + L-Glutamate <=> 2-Oxoglutarate + Glycine. Glycine + 2-Oxoglutarate <=> Glyoxylate + L-Glutamate (R00372, EC 2.6.1.44). Catalysed by alanine-glyoxylate transaminase / (R)-3-amino-2-methylpropionate-pyruvate transaminase: 127428452, agxt2 (127430776); alanine-glyoxylate transaminase / serine-glyoxylate transaminase / serine-pyruvate transaminase: agxtb (127441308), agxta (127445732).
  Alternative to step 5: Glyoxylate <=> Glycine. L-Alanine + Glyoxylate <=> Pyruvate + Glycine (R00369, EC 2.6.1.44). Catalysed by alanine-glyoxylate transaminase / (R)-3-amino-2-methylpropionate-pyruvate transaminase: 127428452, agxt2; alanine-glyoxylate transaminase / serine-glyoxylate transaminase / serine-pyruvate transaminase: agxtb, agxta.
(6) Glycine <=> L-Serine. Reaction R00945 (shmt2, 127450141, 127451681), as in step 1 of module M00141.
(7) L-Serine + Glyoxylate <=> Hydroxypyruvate + Glycine (R00588, EC 2.6.1.45). Catalysed by alanine-glyoxylate transaminase / serine-glyoxylate transaminase / serine-pyruvate transaminase: agxtb, agxta.
(8) Hydroxypyruvate <=> D-Glycerate. D-Glycerate + NAD+ <=> Hydroxypyruvate + NADH + H+ (R01388, EC 1.1.1.81). Catalysed by glyoxylate/hydroxypyruvate reductase: grhpra (127413287), 127418243, 127444381, 127444693. Alternatively: D-Glycerate + NADP+ <=> Hydroxypyruvate + NADPH + H+ (R01392, EC 1.1.1.79, 1.1.1.81). Catalysed by glyoxylate/hydroxypyruvate reductase: grhpra, 127418243, 127444381, 127444693.
(9) D-Glycerate <=> 3-Phospho-D-glycerate. Reaction R01514. No gene is listed for this step.
(10) From the product of step 7: Glycine <=> Ammonia. Reaction R01221 (127424104, 127439798, 127436342, 127437741, amt, 127412809, gcsha, 127439733, 127456447), as in step 4 of module M00621.

Tetrahydrofolate biosynthesis, GTP => THF (module M00126, partly present)
(1) GTP <=> Formamidopyrimidine nucleoside triphosphate. Reaction R00428 (gch1, gch2, 127427276, 127455446), as in step 1 of module M00842.
(2) Formamidopyrimidine nucleoside triphosphate <=> 2,5-Diaminopyrimidine nucleoside triphosphate. Reaction R05046 (gch1, gch2, 127427276, 127455446), as in step 2 of module M00842.
(3) 2,5-Diaminopyrimidine nucleoside triphosphate <=> 2,5-Diamino-6-(5'-triphosphoryl-3',4'-trihydroxy-2'-oxopentyl)-amino-4-oxopyrimidine. Reaction R05048 (gch1, gch2, 127427276, 127455446), as in step 3 of module M00842.
(4) 2,5-Diamino-6-(5'-triphosphoryl-3',4'-trihydroxy-2'-oxopentyl)-amino-4-oxopyrimidine <=> 7,8-Dihydroneopterin 3'-triphosphate. Reaction R04639 (gch1, gch2, 127427276, 127455446), as in step 4 of module M00842.
(5) 7,8-Dihydroneopterin 3'-triphosphate <=> Dihydroneopterin phosphate. Reaction R04638. No gene is listed for this step.
(6) Dihydroneopterin phosphate <=> 7,8-Dihydroneopterin. Reaction R04621. No gene is listed for this step.
  Alternative to steps 5-6: 7,8-Dihydroneopterin 3'-triphosphate <=> 7,8-Dihydroneopterin. 7,8-Dihydroneopterin 3'-triphosphate + 3 H2O <=> 7,8-Dihydroneopterin + 3 Orthophosphate (R04620, EC 3.1.3.1). Catalysed by alkaline phosphatase: alpl (127426202), 127427591, alp3 (127429929), alpi.2 (127438231), alpi.1 (127438485).
(7) 7,8-Dihydroneopterin <=> 6-(Hydroxymethyl)-7,8-dihydropterin. Reaction R03504. No gene is listed for this step.
(8) 6-(Hydroxymethyl)-7,8-dihydropterin <=> 6-Hydroxymethyl-7,8-dihydropterin diphosphate. Reaction R03503. No gene is listed for this step.
(9) From the product of step 7: 6-(Hydroxymethyl)-7,8-dihydropterin <=> Dihydropteroate. Reaction R03066. No gene is listed for this step.
(10) From the product of step 8: 6-Hydroxymethyl-7,8-dihydropterin diphosphate <=> Dihydropteroate. Reaction R03067. No gene is listed for this step.
(11) Dihydropteroate <=> Dihydrofolate. ATP + Dihydropteroate + L-Glutamate <=> ADP + Orthophosphate + Dihydrofolate (R02237, EC 6.3.2.17). Catalysed by folylpolyglutamate synthase: fpgs (127428465), 127430981.
(12) Dihydrofolate <=> Tetrahydrofolate. Tetrahydrofolate + NAD+ <=> Dihydrofolate + NADH + H+ (R00936, EC 1.5.1.3). Catalysed by dihydrofolate reductase: zgc:153031 (127417383), dhfr (127419163). Alternatively: Tetrahydrofolate + NADP+ <=> Dihydrofolate + NADPH + H+ (R00939, EC 1.5.1.3). Catalysed by dihydrofolate reductase: zgc:153031, dhfr.

GPI-anchor biosynthesis, core oligosaccharide (module M00065, partly present)
(1) 1-Phosphatidyl-D-myo-inositol <=> (GlcNAc)1 (Ino-P)1. UDP-N-acetyl-D-glucosamine + 1-Phosphatidyl-D-myo-inositol <=> UDP + G00143 (R05916, EC 2.4.1.198). Catalysed by phosphatidylinositol N-acetylglucosaminyltransferase subunit A: 127447705; phosphatidylinositol N-acetylglucosaminyltransferase subunit H: pigh (127456741); phosphatidylinositol N-acetylglucosaminyltransferase subunit C: 127416135; phosphatidylinositol N-acetylglucosaminyltransferase subunit Q: 127450096; phosphatidylinositol N-acetylglucosaminyltransferase subunit P: 127432960; dolichol phosphate-mannose biosynthesis regulatory protein: dpm2 (127440228); phosphatidylinositol N-acetylglucosaminyltransferase subunit Y: pyurf (127436182).
(2) (GlcNAc)1 (Ino-P)1 <=> (GlcN)1 (Ino-P)1. G00143 + H2O <=> G00144 + Acetate (R05917, EC 3.5.1.89). Catalysed by N-acetylglucosaminylphosphatidylinositol deacetylase: 127440160.
(3) (GlcN)1 (Ino-P)1 <=> (GlcN)1 (Ino(acyl)-P)1. Reaction R05918. No gene is listed for this step.
(4) (GlcN)1 (Ino(acyl)-P)1 <=> (GlcN)1 (Ino(acyl)-P)1 (Man)1. Dolichyl phosphate D-mannose + G00145 <=> Dolichyl phosphate + G00146 (R05919, EC 2.4.1.-). Catalysed by GPI mannosyltransferase 1 subunit M: pigm (127431925); GPI mannosyltransferase 1 subunit X: pigx (127438847).
(5) (GlcN)1 (Ino(acyl)-P)1 (Man)1 <=> (GlcN)1 (Ino(acyl)-P)1 (Man)2. G00146 + Dolichyl phosphate D-mannose <=> G13128 + Dolichyl phosphate (R12350, EC 2.4.1.-). Catalysed by GPI mannosyltransferase 2: pigv (127454607).
(6) (GlcN)1 (Ino(acyl)-P)1 (Man)2 <=> (GlcN)1 (Ino(acyl)-P)1 (Man)2 (EtN)1 (P)1. G13128 + Phosphatidylethanolamine <=> G00148 + 1,2-Diacyl-sn-glycerol (R12351, EC 2.7.-.-). Catalysed by GPI ethanolamine phosphate transferase 1: 127432080.
(7) (GlcN)1 (Ino(acyl)-P)1 (Man)2 (EtN)1 (P)1 <=> (GlcN)1 (Ino(acyl)-P)1 (Man)3 (EtN)1 (P)1. Dolichyl phosphate D-mannose + G00148 <=> Dolichyl phosphate + G00149 (R05922, EC 2.4.1.-). Catalysed by GPI mannosyltransferase 3: 127456037.
(8) (GlcN)1 (Ino(acyl)-P)1 (Man)3 (EtN)1 (P)1 <=> (GlcN)1 (Ino(acyl)-P)1 (Man)3 (EtN)2 (P)2. Phosphatidylethanolamine + G00149 <=> 1,2-Diacyl-sn-glycerol + G13044 (R08107, EC 2.7.-.-). Catalysed by GPI ethanolamine phosphate transferase 2/3 subunit F: 127423427.
(9) (GlcN)1 (Ino(acyl)-P)1 (Man)3 (EtN)2 (P)2 <=> (GlcN)1 (Ino(acyl)-P)1 (Man)3 (EtN)3 (P)3. Phosphatidylethanolamine + G13044 <=> 1,2-Diacyl-sn-glycerol + G13152 (R12702, EC 2.7.-.-). Catalysed by GPI ethanolamine phosphate transferase 2/3 subunit F: 127423427; ethanolamine phosphate transferase 2 subunit G: pigg (127418140).

NAD biosynthesis, tryptophan => quinolinate => NAD (module M00912, partly present)
(1) L-Tryptophan <=> L-Formylkynurenine. Reaction R00678 (127412918, tdo2a, 127425913, 127428096, 127415469), as in step 1 of module M00038.
(2) L-Formylkynurenine <=> L-Kynurenine. Reaction R01959 (afmid), as in step 2 of module M00038.
(3) L-Kynurenine <=> 3-Hydroxy-L-kynurenine. Reaction R01960 (127412275, 127414414), as in step 3 of module M00038.
(4) 3-Hydroxy-L-kynurenine <=> 3-Hydroxyanthranilate. Reaction R02668 (127449059), as in step 4 of module M00038.
(5) 3-Hydroxyanthranilate <=> 2-Amino-3-carboxymuconate semialdehyde. Reaction R02665 (haao), as in step 5 of module M00038.
(6) 2-Amino-3-carboxymuconate semialdehyde <=> Quinolinate. Quinolinate + H2O <=> 2-Amino-3-carboxymuconate semialdehyde (R04293). Non-enzymatic.
(7) Quinolinate <=> Nicotinate D-ribonucleotide. Reaction R03348. No gene is listed for this step.
(8) Nicotinate D-ribonucleotide <=> Deamino-NAD+. ATP + Nicotinate D-ribonucleotide <=> Diphosphate + Deamino-NAD+ (R03005, EC 2.7.7.1, 2.7.7.18). Catalysed by nicotinamide mononucleotide adenylyltransferase: nmnat1 (127420142), 127440530, 127441035, nmnat2 (127442228), nmnat3 (127442343).
(9) Deamino-NAD+ <=> NAD+. ATP + Deamino-NAD+ + L-Glutamine + H2O <=> AMP + Diphosphate + NAD+ + L-Glutamate (R00257, EC 6.3.5.1). Catalysed by NAD+ synthase (glutamine-hydrolysing): 127413559.

De novo pyrimidine biosynthesis, glutamine (+ PRPP) => UMP (module M00051, partly present)
(1) L-Glutamine <=> Carbamoyl phosphate. 2 ATP + L-Glutamine + HCO3- + H2O <=> 2 ADP + Orthophosphate + L-Glutamate + Carbamoyl phosphate (R00575, EC 6.3.5.5). Catalysed by carbamoyl-phosphate synthase / aspartate carbamoyltransferase / dihydroorotase: 127410052, 127415950.
(2) Carbamoyl phosphate <=> N-Carbamoyl-L-aspartate. Carbamoyl phosphate + L-Aspartate <=> Orthophosphate + N-Carbamoyl-L-aspartate (R01397, EC 2.1.3.2). Catalysed by carbamoyl-phosphate synthase / aspartate carbamoyltransferase / dihydroorotase: 127410052, 127415950.
(3) N-Carbamoyl-L-aspartate <=> (S)-Dihydroorotate. (S)-Dihydroorotate + H2O <=> N-Carbamoyl-L-aspartate (R01993, EC 3.5.2.3). Catalysed by carbamoyl-phosphate synthase / aspartate carbamoyltransferase / dihydroorotase: 127410052, 127415950.
(4) (S)-Dihydroorotate <=> Orotate. (S)-Dihydroorotate + Quinone <=> Orotate + Hydroquinone (R01868, EC 1.3.5.2). Catalysed by dihydroorotate dehydrogenase: dhodh (127447395).
(5) Orotate + 5-Phospho-alpha-D-ribose 1-diphosphate <=> Orotidine 5'-phosphate. Orotidine 5'-phosphate + Diphosphate <=> Orotate + 5-Phospho-alpha-D-ribose 1-diphosphate (R01870, EC 2.4.2.10). Catalysed by uridine monophosphate synthetase: umps (127447874).
(6) Orotidine 5'-phosphate <=> UMP. Orotidine 5'-phosphate <=> UMP + CO2 (R00965, EC 4.1.1.23). Catalysed by uridine monophosphate synthetase: umps.

Malonate semialdehyde pathway, propanoyl-CoA => acetyl-CoA (module M00013, partly present)
(1) Propanoyl-CoA <=> Propenoyl-CoA. Electron-transferring flavoprotein + Propanoyl-CoA <=> Reduced electron-transferring flavoprotein + Propenoyl-CoA (R04432, EC 1.3.8.1). Catalysed by butyryl-CoA dehydrogenase: 127432595, 127433298. Alternatively: Propanoyl-CoA + Oxygen <=> Propenoyl-CoA + Hydrogen peroxide (R12356, EC 1.3.3.6). Catalysed by acyl-CoA oxidase: 127411722, acox3, acox1.
(2) Propenoyl-CoA <=> 3-Hydroxypropionyl-CoA. 3-Hydroxypropionyl-CoA <=> Propenoyl-CoA + H2O (R03045, EC 4.2.1.17). Catalysed by enoyl-CoA hydratase: echs1, 127414186; enoyl-CoA hydratase / 3-hydroxyacyl-CoA dehydrogenase / 3,2-trans-enoyl-CoA isomerase: ehhadh; enoyl-CoA hydratase / long-chain 3-hydroxyacyl-CoA dehydrogenase: hadhaa, 127455035.
(3) 3-Hydroxypropionyl-CoA <=> 3-Hydroxypropanoate. 3-Hydroxypropanoate + CoA <=> 3-Hydroxypropionyl-CoA + H2O (R03158, EC 3.1.2.4). Catalysed by 3-hydroxyisobutyryl-CoA hydrolase: 127446765, 127448033.
(4) 3-Hydroxypropanoate <=> 3-Oxopropanoate. Reaction R01608. No gene is listed for this step.
(5) 3-Oxopropanoate <=> Acetyl-CoA. 3-Oxopropanoate + CoA + NAD+ <=> Acetyl-CoA + CO2 + NADH + H+ (R00705, EC 1.2.1.18, 1.2.1.27). Catalysed by malonate-semialdehyde dehydrogenase (acetylating) / methylmalonate-semialdehyde dehydrogenase: 127411326, aldh6a1 (127454867). Alternatively: 3-Oxopropanoate + CoA + NADP+ <=> Acetyl-CoA + CO2 + NADPH + H+ (R00706, EC 1.2.1.18). Catalysed by malonate-semialdehyde dehydrogenase (acetylating) / methylmalonate-semialdehyde dehydrogenase: 127411326, aldh6a1.

Heme biosynthesis, bacteria, glutamyl-tRNA => coproporphyrin III => heme (module M00926, partly present)
(1) L-Glutamyl-tRNA(Glu) <=> (S)-4-Amino-5-oxopentanoate. Reaction R04109. No gene is listed for this step.
(2) (S)-4-Amino-5-oxopentanoate <=> 5-Aminolevulinate. Reaction R02272. No gene is listed for this step.
(3) 5-Aminolevulinate <=> Porphobilinogen. Reaction R00036 (127428782, alad), as in step 2 of module M00868.
(4) Porphobilinogen <=> Hydroxymethylbilane. Reaction R00084 (127422507, 127429774, hmbsa), as in step 3 of module M00868.
(5) Hydroxymethylbilane <=> Uroporphyrinogen III. Reaction R03165 (uros), as in step 4 of module M00868.
(6) Uroporphyrinogen III <=> Coproporphyrinogen III. Reaction R03197 (127440472, 127442371), as in step 5 of module M00868.
(7) Coproporphyrinogen III <=> Coproporphyrin III. Coproporphyrinogen III + 3 Oxygen <=> Coproporphyrin III + 3 Hydrogen peroxide (R04178, EC 1.3.3.15). Catalysed by protoporphyrinogen/coproporphyrinogen III oxidase: ppox.
(8) Coproporphyrin III <=> Fe-coproporphyrin III. Fe-coproporphyrin III + 2 H+ <=> Coproporphyrin III + Fe2+ (R11329, EC 4.99.1.9). Catalysed by protoporphyrin/coproporphyrin ferrochelatase: 127429259, fech.
(9) Fe-coproporphyrin III <=> Heme. Reaction R11522. No gene is listed for this step.

C19-Steroid hormone biosynthesis (androgen backdoor pathway), pregnenolone => androsterone => dihydrotestosterone (module M00977, partly present)
(1) Pregnenolone <=> 17alpha-Hydroxypregnenolone. Reaction R03783 (cyp17a1, 127418618), as in step 1 of module M00110.
(2) 17alpha-Hydroxypregnenolone <=> 17alpha-Hydroxyprogesterone. 17alpha-Hydroxypregnenolone + NAD+ <=> 17alpha-Hydroxyprogesterone + NADH + H+ (R03327, EC 1.1.1.145, 5.3.3.1). Catalysed by 3beta-hydroxy-Delta5-steroid dehydrogenase / steroid Delta-isomerase: 127448584.
(3) 17alpha-Hydroxyprogesterone <=> 5alpha-Pregnan-17alpha-ol-3,20-dione. 5alpha-Pregnan-17alpha-ol-3,20-dione + NADP+ <=> 17alpha-Hydroxyprogesterone + NADPH + H+ (R13215, EC 1.3.1.22). Catalysed by 3-oxo-5-alpha-steroid 4-dehydrogenase 1: srd5a1.
(4) 5alpha-Pregnan-17alpha-ol-3,20-dione <=> 5alpha-Pregnane-3alpha,17alpha-diol-20-one. Reaction R13216 or R13217. No gene is listed for this step.
(5) 5alpha-Pregnane-3alpha,17alpha-diol-20-one <=> Androsterone. 5alpha-Pregnane-3alpha,17alpha-diol-20-one + [Reduced NADPH---hemoprotein reductase] + Oxygen <=> Androsterone + Acetate + [Oxidized NADPH---hemoprotein reductase] + H2O (R13218, EC 1.14.14.32). Catalysed by steroid 17alpha-monooxygenase / 17alpha-hydroxyprogesterone deacetylase: cyp17a1, 127418618.
(6) Androsterone <=> Androstan-3alpha,17beta-diol. Androsterone + NADPH + H+ <=> Androstan-3alpha,17beta-diol + NADP+ (R13219, EC 1.1.1.64). Catalysed by testosterone 17beta-dehydrogenase (NADP+): hsd17b3, 127424342.
(7) Androstan-3alpha,17beta-diol <=> Dihydrotestosterone. Androstan-3alpha,17beta-diol + NAD+ <=> Dihydrotestosterone + NADH + H+ (R04330, EC 1.1.1.-). Catalysed by 11-cis-retinol dehydrogenase / 3alpha-hydroxysteroid dehydrogenase: rdh5 (127437957), 127439180.

NAD biosynthesis, aspartate => quinolinate => NAD (module M00115, partly present)
(1) L-Aspartate <=> Iminoaspartate. L-Aspartate + NAD+ <=> Iminoaspartate + NADH + H+ (R07410, EC 1.4.1.21). Catalysed by aspartate dehydrogenase: aspdh (127450503), 127451774. Alternatively: L-Aspartate + NADP+ <=> Iminoaspartate + NADPH + H+ (R07407, EC 1.4.1.21). Catalysed by aspartate dehydrogenase: aspdh, 127451774.
(2) Iminoaspartate <=> Quinolinate. Reaction R04292. No gene is listed for this step.
(3) Quinolinate <=> Nicotinate D-ribonucleotide. Reaction R03348. No gene is listed for this step.
(4) Nicotinate D-ribonucleotide <=> Deamino-NAD+. Reaction R03005 (nmnat1, 127440530, 127441035, nmnat2, nmnat3), as in step 8 of module M00912.
(5) Deamino-NAD+ <=> NAD+. Reaction R00257 (127413559), as in step 9 of module M00912.

Lipoic acid biosynthesis, plants and bacteria, octanoyl-ACP => dihydrolipoyl-E2/H (module M00881, partly present)
(1) Octanoyl-[acp] <=> [Lipoyl-carrier protein E2]-N6-octanoyl-L-lysine. Octanoyl-[acp] + Lipoyl-carrier protein E2 <=> [Lipoyl-carrier protein E2]-N6-octanoyl-L-lysine + Acyl-carrier protein (R12427, EC 2.3.1.181). Catalysed by lipoyltransferase 1: lipt1.
(2) [Lipoyl-carrier protein E2]-N6-octanoyl-L-lysine <=> Enzyme N6-(dihydrolipoyl)lysine. [Lipoyl-carrier protein E2]-N6-octanoyl-L-lysine + [Fe-S] cluster scaffold protein carrying a [4Fe-4S]2+ cluster + 2 S-Adenosyl-L-methionine + 2 Reduced [2Fe-2S] ferredoxin + 8 H+ <=> Enzyme N6-(dihydrolipoyl)lysine + [Fe-S] cluster scaffold protein + 2 Hydrogen sulfide + 4 Fe2+ + 2 L-Methionine + 2 5'-Deoxyadenosine + 2 Oxidized [2Fe-2S] ferredoxin (R12423, EC 2.8.1.8). Catalysed by lipoyl synthase: 127443645, 127445181.
(3) From the substrate of step 1: Octanoyl-[acp] <=> [Glycine cleavage system H]-N6-octanoyl-L-lysine. Reaction R12428 (127422017, lipt2), as in step 1 of module M00883.
(4) [Glycine cleavage system H]-N6-octanoyl-L-lysine <=> Dihydrolipoylprotein. Reaction R12424 (127443645, 127445181), as in step 2 of module M00883.

Betaine degradation, bacteria, betaine => pyruvate (module M00975, partly present)
(1) Betaine <=> N,N-Dimethylglycine. Reaction R13016. No gene is listed for this step.
(2) N,N-Dimethylglycine <=> Sarcosine. Reaction R01565 (127428970, dmgdh), as in step 2 of module M00974.
(3) Sarcosine <=> Glycine. Sarcosine + H2O + Oxygen <=> Glycine + Formaldehyde + Hydrogen peroxide (R00610, EC 1.5.3.1). Catalysed by sarcosine oxidase / L-pipecolate oxidase: pipox (127422420).
(4) Glycine <=> L-Serine. Reaction R00945 (shmt2, 127450141, 127451681), as in step 1 of module M00141.
(5) L-Serine <=> Pyruvate. L-Serine <=> Pyruvate + Ammonia (R00220, EC 4.3.1.17, 4.3.1.19). Catalysed by threonine dehydratase: 127411943, 127414374; L-serine/L-threonine ammonia-lyase: 127411208, sdsl (127455308).

O-glycan biosynthesis, mucin type core (module M00056, partly present)
(1) [Protein]-L-serine + UDP-N-acetyl-D-galactosamine <=> Tn antigen. UDP-N-acetyl-D-galactosamine + [Protein]-L-serine <=> UDP + Tn antigen (R05907, EC 2.4.1.41). Catalysed by polypeptide N-acetylgalactosaminyltransferase: galnt14 (127410208), 127410953, 127411810, 127412715, 127414129, 127416479, galnt6 (127419034), 127419206, 127419604, 127420107, 127421443, 127421463, 127422340, 127425361, 127425491, 127425492, galnt17 (127429699), galnt10 (127430657), 127431852, 127434243, 127435118, galnt18a (127435955), galnt8b.1 (127436405), 127437501, 127437817, 127439565, 127440534, galnt7 (127443897), galntl6 (127443899), 127444863, 127445467, 127446831, 127446838, 127447642, 127448061, 127448068, galnt3 (127448408), 127452871, 127453910, 127455373.
(2) Tn antigen <=> Thomsen-Friedenreich antigen. UDP-D-galactose + Tn antigen <=> UDP + Thomsen-Friedenreich antigen (R05908, EC 2.4.1.122). Catalysed by glycoprotein-N-acetylgalactosamine 3-beta-galactosyltransferase: c1galt1la (127419167), 127420948, 127446503, 127449049.
(3) Thomsen-Friedenreich antigen <=> (Gal)1 (GalNAc)1 (GlcNAc)1 (Ser/Thr)1. UDP-N-acetyl-D-glucosamine + Thomsen-Friedenreich antigen <=> UDP + G00025 (R05912, EC 2.4.1.102). Catalysed by beta-1,6-N-acetylglucosaminyltransferase 4: 127438442.
(4) From the product of step 1: Tn antigen <=> (GalNAc)1 (GlcNAc)1 (Ser/Thr)1. Reaction R05909. No gene is listed for this step.
(5) (GalNAc)1 (GlcNAc)1 (Ser/Thr)1 <=> (GalNAc)1 (GlcNAc)2 (Ser/Thr)1. Reaction R05915. No gene is listed for this step.
(6) From the product of step 1: Tn antigen <=> (GalNAc)1 (GlcNAc)1 (Ser/Thr)1. Reaction R05910. No gene is listed for this step.

C21-Steroid hormone biosynthesis, progesterone => corticosterone/aldosterone (module M00108, partly present)
(1) Progesterone <=> 11-Deoxycorticosterone. Progesterone + [Reduced NADPH---hemoprotein reductase] + Oxygen <=> 11-Deoxycorticosterone + [Oxidized NADPH---hemoprotein reductase] + H2O (R02213, EC 1.14.14.16). Catalysed by steroid 21-monooxygenase: cyp21a2.
(2) 11-Deoxycorticosterone <=> Corticosterone. 11-Deoxycorticosterone + 2 Reduced ferredoxin + Oxygen + 2 H+ <=> Corticosterone + 2 Oxidized ferredoxin + H2O (R03851, EC 1.14.15.4). Catalysed by steroid 11beta-monooxygenase: 127453357.
(3) Corticosterone <=> 18-Hydroxycorticosterone. Reaction R03262. No gene is listed for this step.
(4) 18-Hydroxycorticosterone <=> Aldosterone. Reaction R03263. No gene is listed for this step.

Phosphatidylethanolamine (PE) biosynthesis, PA => PS => PE (module M00093, partly present)
(1) Phosphatidate <=> CDP-diacylglycerol. CTP + Phosphatidate <=> Diphosphate + CDP-diacylglycerol (R01799, EC 2.7.7.41). Catalysed by phosphatidate cytidylyltransferase: 127419796, 127429609, cds2 (127432783), cds1 (127439947).
(2) CDP-diacylglycerol <=> Phosphatidylserine. Reaction R01800. No gene is listed for this step.
(3) Phosphatidylserine <=> Phosphatidylethanolamine. Phosphatidylserine <=> Phosphatidylethanolamine + CO2 (R02055, EC 4.1.1.65). Catalysed by phosphatidylserine decarboxylase: pisd (127426909), 127439875.

UDP-GlcA biosynthesis, myo-inositol => GlcA => UDP-GlcA (module M00994, partly present)
(1) myo-Inositol <=> D-Glucuronate. myo-Inositol + Oxygen <=> D-Glucuronate + H2O (R01184, EC 1.13.99.1). Catalysed by inositol oxygenase: 127456442.
(2) D-Glucuronate <=> D-Glucuronate 1-phosphate. ATP + D-Glucuronate <=> ADP + D-Glucuronate 1-phosphate (R01476, EC 2.7.1.43). Catalysed by glucuronokinase: gkup (127429731).
(3) D-Glucuronate 1-phosphate <=> UDP-glucuronate. Reaction R01381. No gene is listed for this step.

Further reactions
  Obtusifoliol <=> 4alpha-Methyl-5alpha-ergosta-8,14,24(28)-trien-3beta-ol. Obtusifoliol + 3 [Reduced NADPH---hemoprotein reductase] + 3 Oxygen <=> 4alpha-Methyl-5alpha-ergosta-8,14,24(28)-trien-3beta-ol + Formate + 3 [Oxidized NADPH---hemoprotein reductase] + 4 H2O (R05731, EC 1.14.14.154). Catalysed by sterol 14alpha-demethylase: 127425565.
  4alpha-Methyl-5alpha-ergosta-8,14,24(28)-trien-3beta-ol <=> 4alpha-Methylfecosterol. 4alpha-Methyl-5alpha-ergosta-8,14,24(28)-trien-3beta-ol + NADPH + H+ <=> 4alpha-Methylfecosterol + NADP+ (R07483, EC 1.3.1.70). Catalysed by Delta14-sterol reductase: 127432886.
  4alpha-Methylfecosterol <=> 24-Methylenelophenol (R07484, EC 5.3.3.5). Catalysed by cholestenol Delta-isomerase: ebp.
